SRR9222326.asm1 (Gibbons-Lab/2021_microbiome_course_data): Arginine and proline metabolism
Organism: an organism or community that the file does not name
36 reactions and 27 genes.
The model file names no subsystems; reactions are grouped by the subsystem or pathway that their identifiers have in BiGG, VMH, KEGG or MetaCyc, so a group may be only a fragment of its pathway.

- N-Acetyl-L-glutamate + ATP -> N-Acetyl-L-glutamyl 5-phosphate + ADP in the cytosol. Acetylglutamate kinase (EC 2.7.2.8), encoded by k141_28_59.
- N-Acetyl-L-glutamate 5-semialdehyde + Nicotinamide adenine dinucleotide phosphate + Phosphate <-> N-Acetyl-L-glutamyl 5-phosphate + H+ + Nicotinamide adenine dinucleotide phosphate - reduced in the cytosol. N-acetyl-g-glutamyl-phosphate reductase (EC 1.2.1.38), encoded by k141_113_81.
- N2-Acetyl-L-ornithine + H2O -> Acetate + Ornithine in the cytosol. Acetylornithine deacetylase (EC 3.5.1.14, 3.5.1.16), encoded by k141_0_27.
- Carbamoyl phosphate + Ornithine <-> L-Citrulline + H+ + Phosphate in the cytosol. Ornithine carbamoyltransferase (EC 2.1.3.3), encoded by k141_112_200.
- L-Aspartate + ATP + L-Citrulline -> AMP + N(omega)-(L-Arginino)succinate + H+ + Diphosphate in the cytosol. Argininosuccinate synthase (EC 6.3.4.5), encoded by k141_113_82 or k141_127_161.
- N(omega)-(L-Arginino)succinate <-> L-Arginine + Fumarate in the cytosol. Argininosuccinate lyase (EC 4.3.2.1), encoded by k141_127_161.
- L-Arginine + H+ -> Agmatine + CO2 in the cytosol. Arginine decarboxylase (EC 4.1.1.19), encoded by k141_176_55.
- Agmatine + H2O -> Putrescine + Urea in the cytosol. Agmatinase (EC 3.5.3.11), encoded by k141_153_23.
- 2-Oxoglutarate + Putrescine -> 4-Aminobutanal + L-Glutamate in the cytosol. Putrescine Transaminase (EC 2.6.1.29, 2.6.1.82), encoded by k141_159_15.
- 4-Aminobutanal + H2O + Nicotinamide adenine dinucleotide -> 4-Aminobutanoate + 2 H+ + Nicotinamide adenine dinucleotide - reduced in the cytosol. Aminobutyraldehyde dehydrogenase (EC 1.2.1.-, 1.2.1.19, 1.2.1.3), encoded by k141_112_208 or k141_112_325.
- 4-Aminobutanoate + 2-Oxoglutarate -> L-Glutamate + Succinic semialdehyde in the cytosol. 4-aminobutyrate transaminase (EC 2.6.1.19), encoded by k141_153_24 or k141_159_15.
- N2-Acetyl-L-ornithine + 2-Oxoglutarate <-> N-Acetyl-L-glutamate 5-semialdehyde + L-Glutamate in the cytosol. Acetylornithine transaminase (EC 2.6.1.11), encoded by k141_113_80 or k141_153_24.
- N-Acetyl-L-glutamate 5-semialdehyde + H2O -> Acetate + L-Glutamate 5-semialdehyde in the cytosol. N-acetylornithine deacetylase, encoded by k141_0_27.
- 2-Oxoglutarate + Ornithine <-> L-Glutamate 5-semialdehyde + L-Glutamate in the cytosol. Ornithine transaminase (EC 2.6.1.13), encoded by k141_113_80 or k141_153_24.
- ATP + L-Glutamate -> ADP + L-Glutamate 5-phosphate in the cytosol. Glutamate 5-kinase (EC 2.7.2.11), encoded by k141_112_202 or k141_112_203.
- L-Glutamate 5-phosphate + H+ + Nicotinamide adenine dinucleotide phosphate - reduced -> L-Glutamate 5-semialdehyde + Nicotinamide adenine dinucleotide phosphate + Phosphate in the cytosol. Glutamate-5-semialdehyde dehydrogenase (EC 1.2.1.41), encoded by k141_112_202.
- L-Glutamate 5-phosphate + H+ + Nicotinamide adenine dinucleotide - reduced -> L-Glutamate 5-semialdehyde + Nicotinamide adenine dinucleotide + Phosphate in the cytosol. Glutamate 5 semialdehyde dehydrogenase (EC 1.2.1.41), encoded by k141_112_202.
- H2O + Nicotinamide adenine dinucleotide + Succinic semialdehyde -> 2 H+ + Nicotinamide adenine dinucleotide - reduced + Succinate in the cytosol. Succinate-semialdehyde dehydrogenase (NAD) (EC 1.2.1.16, 1.2.1.24), encoded by k141_112_325.
- H2O + Nicotinamide adenine dinucleotide phosphate + Succinic semialdehyde -> 2 H+ + Nicotinamide adenine dinucleotide phosphate - reduced + Succinate in the cytosol. Succinate-semialdehyde dehydrogenase (NADP) (EC 1.2.1.16, 1.2.1.79), encoded by k141_112_325.
- S-Adenosylmethioninamine + Putrescine -> 5-Methylthioadenosine + H+ + Spermidine in the cytosol. Spermidine synthase (EC 2.5.1.16), no gene assigned.
- 5-Methylthioadenosine + Phosphate -> 5-Methylthio-5-deoxy-D-ribose 1-phosphate + Adenine in the cytosol. 5  methylthioadenosine phosphorylase (EC 2.4.2.28), encoded by k141_161_33.
- 5-Methylthio-5-deoxy-D-ribose 1-phosphate <-> 5-Methylthio-5-deoxy-D-ribulose 1-phosphate in the cytosol. 5-methylthioribose-1-phosphate isomerase (EC 5.3.1.23), encoded by k141_112_184.
- 5-Methylthio-5-deoxy-D-ribulose 1-phosphate -> 2,3-diketo-5-methylthio-1-phosphopentane + H2O in the cytosol. 5-Methylthio-5-deoxy-D-ribulose 1-phosphate dehydratase (EC 4.2.1.109), no gene assigned.
- L-Arginine + Pyruvate <-> 2-Oxoarginine + L-Alanine in the cytosol. L Arginine pyruvate transaminase (EC 2.6.1.84), encoded by k141_101_28.
- H+ + Ornithine -> CO2 + Putrescine in the cytosol. Ornithine Decarboxylase (EC 4.1.1.17), encoded by k141_159_126.
- Ornithine <-> Ammonium + L-Proline in the cytosol. Ornithine cyclodeaminase (EC 4.3.1.12), no gene assigned.
- Nicotinamide adenine dinucleotide + L-Proline -> 1-Pyrroline-5-carboxylate + 2 H+ + Nicotinamide adenine dinucleotide - reduced in the cytosol. Proline oxidase  L proline  NAD (EC 1.5.1.2, 1.5.99.8), encoded by k141_112_209.
- 1-Pyrroline-5-carboxylate + 2 H2O + Nicotinamide adenine dinucleotide -> L-Glutamate + H+ + Nicotinamide adenine dinucleotide - reduced in the cytosol. 1-pyrroline-5-carboxylate dehydrogenase (EC 1.2.1.88, 1.5.1.12), encoded by k141_112_208.
- Flavin adenine dinucleotide oxidized + L-Proline -> 1-Pyrroline-5-carboxylate + Flavin adenine dinucleotide reduced + H+ in the cytosol. Proline dehydrogenase (EC 1.5.-.-, 1.5.99.8), encoded by k141_112_208.
- S-Adenosyl-L-methionine + H+ -> S-Adenosylmethioninamine + CO2 in the cytosol. Adenosylmethionine decarboxylase (EC 4.1.1.50), encoded by k141_112_132.
- H2O + L-Prolinylglycine -> Glycine + L-Proline in the cytosol. Aminopeptidase (pro-gly), encoded by k141_140_3.
- 2 ATP + L-Glutamine + H2O + Bicarbonate -> 2 ADP + Carbamoyl phosphate + L-Glutamate + 2 H+ + Phosphate in the cytosol. Carbamoyl-phosphate synthase (glutamine-hydrolysing) (EC 6.3.5.5), encoded by k141_38_35 or k141_38_36 or (k141_101_99 and k141_38_36) or (k141_38_35 and k141_38_36) or (k141_38_35 and k141_55_70).
- Trans 4 Hydroxy L proline + Nicotinamide adenine dinucleotide <-> L 1 Pyrroline 3 hydroxy 5 carboxylate + 2 H+ + Nicotinamide adenine dinucleotide - reduced in the cytosol. Trans-4-Hydroxy-L-proline:NAD+ 5-oxidoreductase Arginine and proline metabolism EC:1.5.1.2 (EC 1.5.1.12), no gene assigned.
- L 1 Pyrroline 3 hydroxy 5 carboxylate + 2 H2O + Nicotinamide adenine dinucleotide -> L erythro 4 Hydroxyglutamate + H+ + Nicotinamide adenine dinucleotide - reduced in the cytosol. L-1-pyrroline-3-hydroxy-5-carboxylate dehydrogenase (EC 1.2.1.88, 1.5.1.12), no gene assigned.
- 2-Oxoglutarate + L erythro 4 Hydroxyglutamate -> 4 Hydroxy 2 oxoglutarate + L-Glutamate in the cytosol. L erythro 4 Hydroxyglutamate2 oxoglutarate aminotransferase (EC 2.6.1.23), encoded by k141_101_28 or k141_159_130.
- 5-Methylthio-D-ribose + ATP -> 5-Methylthio-5-deoxy-D-ribose 1-phosphate + ADP + H+ in the cytosol. 5-methylthioribose kinase (EC 2.7.1.100), encoded by k141_112_184.